One subsystem of Gut microbiome atlas model msp_0499, a genome-scale metabolic model of [Clostridium] sp. CAG:590 (metagenomic species pangenome msp_0499): 6 reactions.
The model file names no subsystems; reactions are grouped by the subsystem or pathway that their identifiers have in BiGG, VMH, KEGG or MetaCyc, so a group may be only a fragment of its pathway.

1. ATP:D-glucose 6-phosphotransferase, EC 2.7.1.1, 2.7.1.2
   ATP + D-Glucose => ADP + D-glucose-6-phosphate  (cytosol)

2. 1D-myo-Inositol 3-phosphate phosphahydrolase, EC 3.1.3.25
   H2O + Inositol 3-phosphate => Phosphate + H+ + L-Inositol  (cytosol)

3. dTTP:alpha-D-glucose-1-phosphate thymidylyltransferase, EC 2.7.7.24, 2.7.7.33
   Glucose-1-phosphate + TTP <=> PPi + dTDPglucose  (cytosol)

4. dTDPglucose 4,6-hydro-lyase, EC 4.2.1.46
   dTDPglucose => H2O + dTDP-4-oxo-6-deoxy-D-glucose  (cytosol)

5. dTDP-4-dehydro-6-deoxy-D-glucose 3,5-epimerase, EC 5.1.3.13
   dTDP-4-oxo-6-deoxy-D-glucose <=> dTDP-4-oxo-L-rhamnose  (cytosol)

6. dTDP-6-deoxy-L-mannose:NADP+ 4-oxidoreductase, EC 1.1.1.133
   NADPH + H+ + dTDP-4-oxo-L-rhamnose => NADP + dTDP-rhamnose  (cytosol)

Subsystem: Streptomycin biosynthesis